Cardiolipin Biosynthesis CL(10:0/i-13:0/i-14:0/15:0) (SMP0180888, PW182580)

Organism: Homo sapiens
Category: Metabolic

Reactions among these elements:
1. Dihydroxyacetone phosphate + NADH => Glycerol 3-phosphate + NAD; catalyst: Glycerol-3-phosphate dehydrogenase [NAD(+)], cytoplasmic (GPD1)
2. Decanoyl-CoA + Glycerol 3-phosphate => Coenzyme A + LysoPA(10:0/0:0); catalyst: Glycerol-3-phosphate acyltransferase (GPAM), glycerol-3-phosphate acyltransferase
3. LysoPA(10:0/0:0) + Isotridecanoyl-CoA => Coenzyme A + PA(10:0/i-13:0); catalyst: 1-Acyl-sn-glycerol-3-phosphate acyltransferase epsilon

Proteins:
Glycerol-3-phosphate dehydrogenase [NAD(+)], cytoplasmic (GPD1, P21695); 1-Acyl-sn-glycerol-3-phosphate acyltransferase epsilon (AGPAT5, Q9NUQ2); Phosphatidate cytidylyltransferase 2 (CDS2, O95674); CDP-diacylglycerol--glycerol-3-phosphate 3-phosphatidyltransferase, mitochondrial (PGS1, Q32NB8); Phosphatidylglycerophosphatase and protein-tyrosine phosphatase 1 (PTPMT1, Q8WUK0); Cardiolipin synthase (CRLS1, Q9UJA2); Glycerol-3-phosphate acyltransferase

Genes in the diagram:
GPAM

Metabolites:
Coenzyme A; Cytidine monophosphate; Cytidine triphosphate; Decanoyl-CoA; Dihydroxyacetone phosphate; Glycerol 3-phosphate; Hydrogen Ion; Isotridecanoyl-CoA; LysoPA(10:0/0:0); NAD; NADH; PA(10:0/i-13:0); PG(16:0/16:0); Phosphate; Pyrophosphate; Water

Summary:
Cardiolipin (CL) is an important component of the inner mitochondrial membrane where it constitutes about 20% of the total lipid composition. It is essential for the optimal function of numerous enzymes that are involved in mitochondrial energy metabolism (Wikipedia). Cardiolipin biosynthesis occurs mainly in the mitochondria, but there also exists an alternative synthesis route for CDP-diacylglycerol that takes place in the endoplasmic reticulum. This second route may supplement this pathway. All membrane-localized enzymes are coloured dark green in the image. First, dihydroxyacetone phosphate (or glycerone phosphate) from glycolysis is used by the cytosolic enzyme glycerol-3-phosphate dehydrogenase [NAD(+)] to synthesize sn-glycerol 3-phosphate. Second, the mitochondrial outer membrane enzyme glycerol-3-phosphate acyltransferase esterifies an acyl-group to the sn-1 position of sn-glycerol 3-phosphate to form 1-acyl-sn-glycerol 3-phosphate (lysophosphatidic acid or LPA). Third, the enzyme 1-acyl-sn-glycerol-3-phosphate acyltransferase converts LPA into phosphatidic acid (PA or 1,2-diacyl-sn-glycerol 3-phosphate) by esterifying an acyl-group to the sn-2 position of the glycerol backbone. PA is then transferred to the inner mitochondrial membrane to continue cardiolipin synthesis. Fourth, magnesium-dependent phosphatidate cytidylyltransferase catalyzes the conversion of PA into CDP-diacylglycerol. Fifth, CDP-diacylglycerol--glycerol-3-phosphate 3-phosphatidyltransferase synthesizes phosphatidylglycerophosphate (PGP). Sixth, phosphatidylglycerophosphatase and protein-tyrosine phosphatase dephosphorylates PGP to form phosphatidylglycerol (PG). Last, cardiolipin synthase catalyzes the synthesis of cardiolipin by transferring a phosphatidyl group from a second CDP-diacylglycerol to PG. It requires a divalent metal cation cofactor.

References:
PMID 16678169, PMID 21173190, PMID 22409430, PMID 18238778, PMID 16460752, PMID 24549054, PMID 7772607, PMID 14702039, PMID 17974005